Lactobacillus plantarum 4_3 (Tjmoutinho/Lactobacillus): genome-scale metabolic model of Lactiplantibacillus plantarum 4_3
File 1382366.3.xml in the GitHub repository Tjmoutinho/Lactobacillus.

The model has 1128 reactions, 1170 metabolites and 683 genes. Metabolites by compartment: cytosol 1070, extracellular 100.
The model file names no subsystems; reactions are grouped by the subsystem or pathway that their identifiers have in BiGG, VMH, KEGG or MetaCyc, so a group may be only a fragment of its pathway.

Subsystems (reactions, genes):
- Reactions with no subsystem: 288, 251
- Transport: 108, 117
- Exchange and demand reactions: 101, 0
- Purine metabolism: 46, 48
- Pyrimidine metabolism: 43, 48
- Glycolysis / Gluconeogenesis: 22, 42
- Arginine and proline metabolism: 21, 18
- Glycine, serine and threonine metabolism: 21, 29
- Cysteine and methionine metabolism: 18, 19
- Fatty acid biosynthesis: 18, 5
- Porphyrin and chlorophyll metabolism: 17, 5
- Galactose metabolism: 16, 22
- Phenylalanine, tyrosine and tryptophan biosynthesis: 16, 15
- Histidine metabolism: 15, 15
- Amino sugar and nucleotide sugar metabolism: 15, 19
- Pentose and glucuronate interconversions: 14, 20
- Alanine, aspartate and glutamate metabolism: 14, 19
- Pentose phosphate pathway: 13, 21
- Starch and sucrose metabolism: 11, 18
- Pantothenate and CoA biosynthesis: 11, 7
- One carbon pool by folate: 11, 7
- Folate biosynthesis: 10, 8
- Glycerophospholipid metabolism: 10, 11
- Terpenoid backbone biosynthesis: 9, 13
- Pyruvate metabolism: 9, 18
- Propanoate metabolism: 8, 13
- Riboflavin metabolism: 8, 6
- Thiamine metabolism: 8, 7
- Fructose and mannose metabolism: 8, 10
- Nicotinate and nicotinamide metabolism: 8, 9
- Peptidoglycan biosynthesis: 7, 5
- Streptomycin biosynthesis: 7, 8
- Lysine biosynthesis: 7, 4
- Vitamin B6 metabolism: 7, 4
- Glyoxylate and dicarboxylate metabolism: 7, 6
- Naphthalene degradation: 7, 6
- Ubiquinone and other terpenoid-quinone biosynthesis: 7, 8
- Primary bile acid biosynthesis: 6, 5
- Anthocyanin biosynthesis: 6, 1
- Glutathione metabolism: 5, 5
- Sphingolipid metabolism: 5, 4
- Methane metabolism: 4, 7
- beta-Alanine metabolism: 4, 4
- Atrazine degradation: 4, 3
- Retinol metabolism: 4, 6
- Carbon fixation in photosynthetic organisms: 4, 7
- Glycerolipid metabolism: 4, 9
- Phenylalanine metabolism: 3, 4
- Phosphonate and phosphinate metabolism: 3, 3
- Taurine and hypotaurine metabolism: 3, 5
- Geraniol degradation: 3, 1
- Steroid biosynthesis: 3, 1
- Lysine degradation: 3, 2
- Aminobenzoate degradation: 3, 2
- Valine, leucine and isoleucine degradation: 3, 1
- Butanoate metabolism: 3, 3
- superpathway of chorismate metabolism: 3, 2
- Drug metabolism - cytochrome P450: 3, 5
- Tryptophan metabolism: 3, 2
- D-Glutamine and D-glutamate metabolism: 3, 3
- Limonene and pinene degradation: 2, 1
- Ascorbate and aldarate metabolism: 2, 2
- Inositol phosphate metabolism: 2, 1
- Arachidonic acid metabolism: 2, 1
- Ether lipid metabolism: 2, 1
- Polycyclic aromatic hydrocarbon degradation: 2, 1
- Chloroalkane and chloroalkene degradation: 2, 5
- Fatty Acid Degradation: 2, 5
- D-Alanine metabolism: 2, 2
- Carotenoid biosynthesis: 2, 2
- Glycosphingolipid biosynthesis - ganglio series: 2, 2
- Benzoate degradation: 2, 1
- Zeatin biosynthesis: 2, 1
- Drug metabolism - other enzymes: 2, 2
- Tyrosine metabolism: 2, 10
- Biosynthesis of siderophore group nonribosomal peptides: 1, 1
- S-adenosyl-L-methionine cycle I: 1, 2
- superpathway of purines degradation in plants: 1, 1
- homospermidine biosynthesis: 1, 1
- (aminomethyl)phosphonate degradation: 1, 1
- Tropane, piperidine and pyridine alkaloid biosynthesis: 1, 1
- 2-deoxy-D-glucose 6-phosphate degradation: 1, 1
- pyruvate fermentation to opines: 1, 1
- L-proline biosynthesis II (from arginine): 1, 4
- poly(ribitol phosphate) wall teichoic acid biosynthesis I (B. subtilis): 1, 1
- fructan biosynthesis: 1, 2
- glycerol degradation I: 1, 5
- citrate lyase activation: 1, 1
- Clavulanic acid biosynthesis: 1, 2
- Synthesis and degradation of ketone bodies: 1, 1
- Lipoic acid metabolism: 1, 2
- succinoglycan biosynthesis: 1, 3
- Flavone and flavonol biosynthesis: 1, 2
- rubber biosynthesis: 1, 1
- Nitrogen metabolism: 1, 1
- sophoraflavanone G biosynthesis: 1, 1
- galactitol degradation: 1, 1
- glycerol degradation V: 1, 4
- heterolactic fermentation: 1, 2
- ATP biosynthesis: 1, 4
- Citrate cycle (TCA cycle): 1, 1
- Lipopolysaccharide biosynthesis: 1, 1
- superpathway of methylglyoxal degradation: 1, 2
- aerobic respiration I (cytochrome c): 1, 1
- dibenzothiophene desulfurization: 1, 5
- lactose degradation II: 1, 1
- Cyanoamino acid metabolism: 1, 1
- ophiobolin F biosynthesis: 1, 3
- Metabolism of xenobiotics by cytochrome P450: 1, 5
- L-methionine salvage from L-homocysteine: 1, 1
- vicianin bioactivation: 1, 2
- L-lysine biosynthesis V: 1, 1
- Sesquiterpenoid and triterpenoid biosynthesis: 1, 1
- Styrene degradation: 1, 1
- C5-Branched dibasic acid metabolism: 1, 1
- sedoheptulose bisphosphate bypass: 1, 3
- pentose phosphate pathway (oxidative branch) I: 1, 1
- superpathway of pentose and pentitol degradation: 1, 1
- enterobacterial common antigen biosynthesis: 1, 0
- L-leucine degradation I: 1, 0
- superpathway of ergosterol biosynthesis I: 1, 0
- L-isoleucine degradation I: 1, 0

Biomass reaction GramPositiveBiomass auto biomass: 41.2914 ATP + 0.00793966 NAD + 0.00793966 NADP + 0.00793966 CoA + 0.00793966 FAD + 0.00793966 Pyridoxal phosphate + 0.00793966 S-Adenosyl-L-methionine + 0.261005 L-Glutamate + 0.00793966 Heme + 0.00793966 Mn2+ + 0.409331 Glycine + 0.00793966 Zn2+ + 0.267561 L-Alanine + 0.0424026 GTP + 0.323695 L-Lysine + 0.148326 L-Aspartate + 0.00793966 GSH + 0.00793966 Sulfate + 0.193398 L-Arginine + 0.0261242 CTP + 0.261005 L-Glutamine + 0.216753 L-Serine + 0.00793966 TPP + 0.00793966 Cu2+ + 0.113498 L-Methionine + 0.0282247 UTP + 0.00793966 Ca2+ + 0.0544956 L-Tryptophan + 0.176189 L-Phenylalanine + 41.257 H+ + 0.11104 L-Tyrosine + 0.056954 L-Cysteine + 0.00793966 Tetrahydrofolate + 0.00793966 Cl- + 0.34746 L-Leucine + 0.0149694 dATP + 0.00793966 Putrescine + 0.0819482 L-Histidine + 0.161028 L-Proline + 0.148326 L-Asparagine + 0.00793966 Co2+ + 0.307716 L-Valine + 0.186842 L-Threonine + 0.00793966 Calomide + 0.00793966 10-Formyltetrahydrofolate + 0.00793966 K+ + 0.00793966 Riboflavin + 0.0119056 dGTP + 0.00793966 Mg + 0.00793966 Spermidine + 0.270429 L-Isoleucine + 0.00793966 5-Methyltetrahydrofolate + 0.0119056 dCTP + 0.0149694 TTP + 0.00793966 Siroheme + 0.00180606 Bactoprenyl diphosphate + 0.00793966 Fe2+ + 0.00793966 fe3 + 0.00180606 tcam + 0.00793966 ACP + 0.00793966 2-Demethylmenaquinone 8 + 0.00793966 Menaquinone 8 + 0.00858713 phosphatidylethanolamine dioctadecanoyl + 0.00858713 Phosphatidylglycerol dioctadecanoyl + 0.00793966 Ubiquinone-8 + 0.00180606 Peptidoglycan polymer (n subunits) + 0.00180606 glycerol teichoic acid (n=45), linked, unsubstituted + 0.00180606 glycerol teichoic acid (n=45), linked, D-ala substituted + 0.00180606 glycerol teichoic acid (n=45), linked, glucose substituted + 0.00858713 Diisoheptadecanoylphosphatidylethanolamine + 0.00858713 Dianteisoheptadecanoylphosphatidylethanolamine + 0.00858713 Diisoheptadecanoylphosphatidylglycerol + 0.00858713 Dianteisoheptadecanoylphosphatidylglycerol + 0.00180606 Stearoyllipoteichoic acid (n=24), linked, unsubstituted + 0.00180606 Isoheptadecanoyllipoteichoic acid (n=24), linked, unsubstituted + 0.00180606 Anteisoheptadecanoyllipoteichoic acid (n=24), linked, unsubstituted + 0.00180606 Stearoyllipoteichoic acid (n=24), linked, glucose substituted + 0.00180606 Isoheptadecanoyllipoteichoic acid (n=24), linked, glucose substituted + 0.00180606 Anteisoheptadecanoyllipoteichoic acid (n=24), linked, glucose substituted + 0.00180606 Stearoyllipoteichoic acid (n=24), linked, N-acetyl-D-glucosamine + 0.00180606 Isoheptadecanoyllipoteichoic acid (n=24), linked, N-acetyl-D-glucosamine + 0.00180606 Anteisoheptadecanoyllipoteichoic acid (n=24), linked, N-acetyl-D-glucosamine + 0.00180606 Stearoyllipoteichoic acid (n=24), linked, D-alanine substituted + 0.00180606 Isoheptadecanoyllipoteichoic acid (n=24), linked, D-alanine substituted + 0.00180606 Anteisoheptadecanoyllipoteichoic acid (n=24), linked, D-alanine substituted + 0.00858713 Stearoylcardiolipin (B. subtilis) + 0.00858713 Isoheptadecanoylcardiolipin (B. subtilis) + 0.00858713 Anteisoheptadecanoylcardiolipin (B. subtilis) + Protein biosynthesis + DNA replication + RNA transcription => 45.354 H2O + 41.257 ADP + 41.2491 Phosphate + 0.184896 PPi + 0.00793966 Dimethylbenzimidazole + 0.00793966 Cobinamide + Biomass + 0.00793966 apo-ACP + 0.00722423 Peptidoglycan polymer (n-1 subunits)